Lipopolysaccharide biosynthesis in Bacillus cereus 03BB108
Subsystem of AGORA2 Bacillus cereus 03BB108, a genome-scale metabolic model of Bacillus cereus 03BB108, version 2.01. It holds 3 reactions and 4 genes.

- D-Glycero-D-manno-heptose 1,7-bisphosphate + H2O => D-Glycero-D-manno-heptose 1-phosphate + phosphate in the cytosol. D-glycero-D-manno-heptose 1,7-bisphosphate phosphatase (EC 3.1.3.82, 3.1.3.83), encoded by AK40_RS08015.
- CTP + 3-Deoxy-D-manno-2-octulosonate => CMP-3-deoxy-D-manno-octulosonate + Diphosphate in the cytosol. 3-deoxy-manno-octulosonate cytidylyltransferase (EC 2.7.7.38), encoded by WP_000813583.1 or AK40_RS15890.
- dTDP-4-dehydro-6-deoxy-L-mannose(2-) + H+ + NADPH <=> dTDP-L-rhamnose + NADP+ in the cytosol. dTDP-4-dehydrorhamnose reductase, reversible (EC 1.1.1.133), encoded by AK40_RS30830 or AK40_RS30830.

Genes: AK40_RS08015, WP_000813583.1, AK40_RS15890, AK40_RS30830